Pathway: Pyruvate metabolism - Bacillus cereus E33L
KEGG pathway bcz00620
Organism: Bacillus cereus E33L (Prokaryotes > Bacteria > Bacilli > Bacillus)
The steps and any description are KEGG's general ones. This genome's genes are matched to them by orthology.
Class: Metabolism > Carbohydrate metabolism

Pyruvate oxidation, pyruvate => acetyl-CoA (module M00307, complete in this genome)
(1) Pyruvate + Thiamin diphosphate => 2-(alpha-Hydroxyethyl)thiamine diphosphate. Pyruvate + Thiamin diphosphate <=> 2-(alpha-Hydroxyethyl)thiamine diphosphate + CO2 (R00014, EC 1.2.4.1). Catalysed by pyruvate dehydrogenase E1 component subunit alpha: pdhA (BCE33L3731); pyruvate dehydrogenase E1 component subunit beta: pdhB (BCE33L3730).
(2) 2-(alpha-Hydroxyethyl)thiamine diphosphate + Enzyme N6-(lipoyl)lysine <=> [Dihydrolipoyllysine-residue acetyltransferase] S-acetyldihydrolipoyllysine + Thiamin diphosphate (R03270, EC 1.2.4.1). Catalysed by pyruvate dehydrogenase E1 component subunit alpha: pdhA; pyruvate dehydrogenase E1 component subunit beta: pdhB.
(3) [Dihydrolipoyllysine-residue acetyltransferase] S-acetyldihydrolipoyllysine <=> Acetyl-CoA + Enzyme N6-(dihydrolipoyl)lysine. Acetyl-CoA + Enzyme N6-(dihydrolipoyl)lysine <=> CoA + [Dihydrolipoyllysine-residue acetyltransferase] S-acetyldihydrolipoyllysine (R02569, EC 2.3.1.12). Catalysed by pyruvate dehydrogenase E2 component (dihydrolipoyllysine-residue acetyltransferase): acoC (BCE33L2503), pdhC (BCE33L3729).
* Alternative to steps 1-3: Pyruvate => Acetyl-CoA. Pyruvate + CoA + NAD+ <=> Acetyl-CoA + CO2 + NADH + H+ (R00209, EC 1.2.1.104). Catalysed by pyruvate dehydrogenase E1 component subunit alpha: pdhA; pyruvate dehydrogenase E1 component subunit beta: pdhB; dihydrolipoyl dehydrogenase: acoL (BCE33L2502), pdhD (BCE33L3728), bfmbC (BCE33L3915); pyruvate dehydrogenase E2 component (dihydrolipoyllysine-residue acetyltransferase): acoC, pdhC. Alternatively: 2 Reduced ferredoxin + Acetyl-CoA + CO2 + 2 H+ <=> 2 Oxidized ferredoxin + Pyruvate + CoA (R01196, EC 1.2.7.11). Catalysed by 2-oxoglutarate/2-oxoacid ferredoxin oxidoreductase subunit alpha: porA (BCE33L3533); 2-oxoglutarate/2-oxoacid ferredoxin oxidoreductase subunit beta: porB (BCE33L3532).
(4) Enzyme N6-(dihydrolipoyl)lysine <=> Enzyme N6-(lipoyl)lysine. Enzyme N6-(dihydrolipoyl)lysine + NAD+ <=> Enzyme N6-(lipoyl)lysine + NADH + H+ (R07618, EC 1.8.1.4). Catalysed by dihydrolipoyl dehydrogenase: acoL, pdhD, bfmbC.

Phosphate acetyltransferase-acetate kinase pathway, acetyl-CoA => acetate (module M00579, complete in this genome)
(1) Acetyl-CoA <=> Acetyl phosphate. Acetyl-CoA + Orthophosphate <=> CoA + Acetyl phosphate (R00230, EC 2.3.1.8). Catalysed by phosphate acetyltransferase: pta (BCE33L5085).
(2) Acetyl phosphate <=> Acetate. ATP + Acetate <=> ADP + Acetyl phosphate (R00315, EC 2.7.2.1). Catalysed by acetate kinase: ackA (BCE33L4381).

Further reactions
* Oxaloacetate <=> (S)-Malate. (S)-Malate + NAD+ <=> Oxaloacetate + NADH + H+ (R00342, EC 1.1.1.37). Catalysed by malate dehydrogenase: mdh (BCE33L4333).
* Phosphoenolpyruvate => Pyruvate. ATP + Pyruvate <=> ADP + Phosphoenolpyruvate (R00200, EC 2.7.1.40). Catalysed by pyruvate kinase: pykA (BCE33L3030), pykA (BCE33L4339).
* Pyruvate => Acetyl phosphate. Pyruvate + Orthophosphate + Oxygen <=> Acetyl phosphate + Hydrogen peroxide + CO2 (R00207, EC 1.2.3.3). Catalysed by pyruvate oxidase: BCE33L2152.
* Acetyl-CoA + Formate <=> Pyruvate. Acetyl-CoA + Formate <=> CoA + Pyruvate (R00212, EC 2.3.1.54). Catalysed by formate C-acetyltransferase: pflB (BCE33L0420).
* Acetate <=> Acetyl adenylate. ATP + Acetate <=> Diphosphate + Acetyl adenylate (R00316, EC 6.2.1.1). Catalysed by acetyl-CoA synthetase: acs (BCE33L2292), acsA (BCE33L4389), acsA (BCE33L4411).
* Acetyl adenylate <=> Acetyl-CoA. Acetyl adenylate + CoA <=> AMP + Acetyl-CoA (R00236, EC 6.2.1.1). Catalysed by acetyl-CoA synthetase: acs, acsA.
* Acetyl-CoA => Acetoacetyl-CoA. 2 Acetyl-CoA <=> CoA + Acetoacetyl-CoA (R00238, EC 2.3.1.9). Catalysed by acetyl-CoA C-acetyltransferase: mmgA (BCE33L3329), thl (BCE33L3780), atoB (BCE33L5044).
* Acetyl-CoA => (S)-Malate. (S)-Malate + CoA <=> Acetyl-CoA + H2O + Glyoxylate (R00472, EC 2.3.3.9). Catalysed by malate synthase: aceB (BCE33L1029).
* (S)-Malate <=> Pyruvate. (S)-Malate + NAD+ <=> Pyruvate + CO2 + NADH + H+ (R00214, EC 1.1.1.38). Catalysed by malate dehydrogenase (oxaloacetate-decarboxylating): sfcA (BCE33L0492), BCE33L1615, mdh (BCE33L4344).
* Pyruvate => Oxaloacetate. ATP + Pyruvate + HCO3- <=> ADP + Orthophosphate + Oxaloacetate (R00344, EC 6.4.1.1). Catalysed by pyruvate carboxylase: pyc (BCE33L3707).
* Acetate <=> Acetyl-CoA. Succinyl-CoA + Acetate <=> Acetyl-CoA + Succinate (R10343, EC 2.8.3.18). Catalysed by succinyl-CoA:acetate CoA-transferase: BCE33L1678.
* Acetyl-CoA => Malonyl-CoA. ATP + Acetyl-CoA + HCO3- <=> ADP + Orthophosphate + Malonyl-CoA (R00742, EC 6.4.1.2). Catalysed by acetyl-CoA carboxylase, biotin carboxylase subunit: pcc (BCE33L2286), accC (BCE33L3937); acetyl-CoA carboxylase carboxyl transferase subunit alpha: accA (BCE33L4341); acetyl-CoA carboxylase carboxyl transferase subunit beta: accD (BCE33L4342); acetyl-CoA carboxylase biotin carboxyl carrier protein: accB (BCE33L2287), accB (BCE33L3938).
* Acetyl-CoA => alpha-Isopropylmalate. alpha-Isopropylmalate + CoA <=> Acetyl-CoA + 3-Methyl-2-oxobutanoic acid + H2O (R01213, EC 2.3.3.13). Catalysed by 2-isopropylmalate synthase: leuA (BCE33L1285).
* (R)-Lactate => Pyruvate. (R)-Lactate + 2 Ferricytochrome c <=> Pyruvate + 2 Ferrocytochrome c + 2 H+ (R00197, EC 1.1.2.4). Catalysed by D-lactate dehydrogenase (cytochrome): glcD (BCE33L3230).
* Oxaloacetate <=> Phosphoenolpyruvate. ATP + Oxaloacetate <=> ADP + Phosphoenolpyruvate + CO2 (R00341, EC 4.1.1.49). Catalysed by phosphoenolpyruvate carboxykinase (ATP): pckA (BCE33L4518).
* Phosphoenolpyruvate => Pyruvate. Nucleoside triphosphate + Pyruvate <=> NDP + Phosphoenolpyruvate (R02320, EC 2.7.1.40). Catalysed by pyruvate kinase: pykA.
* (S)-Malate <=> Fumarate. (S)-Malate <=> Fumarate + H2O (R01082, EC 4.2.1.2). Catalysed by fumarate hydratase, class I: fumA (BCE33L0397); fumarate hydratase, class II: fumC (BCE33L1587).
* (S)-Malate <=> Oxaloacetate. (S)-Malate + FAD <=> Oxaloacetate + FADH2 (R01257, EC 1.1.5.4). Catalysed by malate dehydrogenase (quinone): mqo (BCE33L2692).
* (S)-Lactate <=> Pyruvate. (S)-Lactate + NAD+ <=> Pyruvate + NADH + H+ (R00703, EC 1.1.1.27). Catalysed by L-lactate dehydrogenase: ldh (BCE33L1741), ldhP (BCE33L4624), ldhB (BCE33L4723).
* Acetaldehyde <=> Acetyl-CoA. Acetaldehyde + CoA + NAD+ <=> Acetyl-CoA + NADH + H+ (R00228, EC 1.2.1.10). Catalysed by acetaldehyde dehydrogenase / alcohol dehydrogenase: BCE33L4115.
* Acetaldehyde <=> Acetate. Acetaldehyde + NAD+ + H2O <=> Acetate + NADH + H+ (R00710, EC 1.2.1.3). Catalysed by aldehyde dehydrogenase (NAD+): BCE33L1178, aldA (BCE33L2556), dhaS (BCE33L3263).
* Ethanol <=> Acetaldehyde. Ethanol + NAD+ <=> Acetaldehyde + NADH + H+ (R00754, EC 1.1.1.1). Catalysed by S-(hydroxymethyl)glutathione dehydrogenase / alcohol dehydrogenase: adhB (BCE33L2838); acetaldehyde dehydrogenase / alcohol dehydrogenase: BCE33L4115; alcohol dehydrogenase, propanol-preferring: adhB (BCE33L2048).
* (R)-S-Lactoylglutathione => (R)-Lactate. (R)-S-Lactoylglutathione + H2O <=> Glutathione + (R)-Lactate (R01736, EC 3.1.2.6). Catalysed by hydroxyacylglutathione hydrolase: BCE33L4013.
* Methylglyoxal <=> (S)-Lactaldehyde. (S)-Lactaldehyde + NADP+ <=> Methylglyoxal + NADPH + H+ (R02260, EC 1.1.1.283). Catalysed by methylglyoxal/glyoxal reductase: aldo/keto reductase family (BCE33L0187), BCE33L3101, BCE33L3853, BCE33L4792.
* (R)-S-Lactoylglutathione <=> Methylglyoxal. (R)-S-Lactoylglutathione <=> Glutathione + Methylglyoxal (R02530, EC 4.4.1.5). Catalysed by lactoylglutathione lyase: BCE33L1918, gloA (BCE33L2910), BCE33L3046, glxI (BCE33L4912).

Other genes on the map
* BCE33L4635: D-isomer specific 2-hydroxyacid dehydrogenase family protein; possible gluconate 2-dehydrogenase [K00090; EC 1.1.1.79, 1.1.1.81, 1.1.1.215]
* BCE33L1048: fumarylacetoacetate hydrolase family protein [K29029; EC 5.3.2.2]

Compounds on the reference map, across all species
Pyruvate; Acetyl-CoA; Acetate; Oxaloacetate; Succinate; Formate; Thiamin diphosphate; Phosphoenolpyruvate; Malonyl-CoA; Acetaldehyde; Fumarate; (S)-Malate; (S)-Lactate; Acetyl phosphate; (R)-Lactate; Acetoacetyl-CoA; (S)-Lactaldehyde; Ethanol; Methylglyoxal; (R)-Lactaldehyde; (R)-2-Hydroxybutane-1,2,4-tricarboxylate; (R)-2-Ethylmalate; alpha-Isopropylmalate; Acetylenedicarboxylate; (R)-S-Lactoylglutathione; 2-Hydroxyethylenedicarboxylate; 2-(alpha-Hydroxyethyl)thiamine diphosphate; Acetyl adenylate; 2-Propylmalate; Enzyme N6-(lipoyl)lysine; Enzyme N6-(dihydrolipoyl)lysine; [Dihydrolipoyllysine-residue acetyltransferase] S-acetyldihydrolipoyllysine

Modules complete in this genome
* Phosphate acetyltransferase-acetate kinase pathway, acetyl-CoA => acetate (M00579)
* Pyruvate oxidation, pyruvate => acetyl-CoA (M00307)

Related pathways
* Glycolysis / Gluconeogenesis; Citrate cycle (TCA cycle); Fatty acid biosynthesis; Alanine, aspartate and glutamate metabolism; Glycine, serine and threonine metabolism; Valine, leucine and isoleucine biosynthesis; Lysine biosynthesis; Glyoxylate and dicarboxylate metabolism; Propanoate metabolism; Butanoate metabolism; Nicotinate and nicotinamide metabolism
